Path2Models BMID000000141668: C5-Branched dibasic acid metabolism
Organism: Cellulophaga algicola (strain DSM 14237 / IC166 / ACAM 630)
5 reactions and 10 genes.
The model assigns no subsystems; reactions are grouped by the KEGG pathway of their KEGG reaction, so a group may be only a fragment of its pathway. Arrows are two-way because the pipeline did not curate directions.

1. R03898, EC 4.2.1.35
   H2O + citraconate(2-) ⇌ D-erythro-3-methylmalate(2-)  (intracellular)
   Genes: Celal_3692 or Celal_3694

2. (2R,3S)-3-methylmalate:NAD+ oxidoreductase, EC 1.1.1.85, 1.1.1.n5
   NADH(2-) + CO(2) + 2-oxobutanoate ⇌ D-erythro-3-methylmalate(2-) + NAD(+)  (intracellular)
   Genes: Celal_3378 or Celal_3690

3. (R)-2-Methylmalate hydro-lyase, EC 4.2.1.35
   H2O + citraconate(2-) ⇌ D-citramalate(2-)  (intracellular)
   Genes: Celal_3692 or Celal_3694

4. pyruvate:pyruvate acetaldehydetransferase (decarboxylating), EC 2.2.1.6, 4.1.3.18
   H(+) + 2 pyruvate ⇌ CO(2) + 2-acetyllactate  (intracellular)
   Genes: Celal_3661 or Celal_3663 or MetaCyc_GHJ1_3721_MONOMER or MetaCyc_GHJ1_3719_MONOMER

5. Itaconate:CoA ligase (ADP-forming), EC 6.2.1.5
   CoA + itaconate(2-) + ATP ⇌ itaconyl-CoA(5-) + ADP + phosphate  (intracellular)
   Genes: Celal_0332 or Celal_4163